Folate Metabolism in an organism or community that the file does not name
Subsystem of ic_1306 (pascalaldo/bigg_models_data), a genome-scale metabolic model of an organism or community that the file does not name. It holds 9 reactions and 10 genes.

1. Glycolaldehyde dehydrogenase, EC 1.2.1.21
   Glycolaldehyde + NAD+ + H2O → Glycolate + NADH + 2 H+  (cytosol)
   Genes: c1842

2. Aminomethyltransferase, EC 2.1.2.10
   H+ + 5-Formyltetrahydrofolate → 5,10-Methenyltetrahydrofolate + H2O  (cytosol)
   Genes: c3493

3. methenyltetrahydrofolate cyclohydrolase, EC 1.5.1.15, 3.5.4.9
   H2O + 5,10-Methenyltetrahydrofolate ⇌ H+ + 10-Formyltetrahydrofolate  (cytosol)
   Genes: c0645

4. formyltetrahydrofolate deformylase, EC 3.5.1.10
   10-Formyltetrahydrofolate + H2O → 5,6,7,8-Tetrahydrofolate + H+ + Formate  (cytosol)
   Genes: c1696

5. formate-tetrahydrofolate ligase, EC 6.3.4.3
   5,6,7,8-Tetrahydrofolate + Formate + ATP → ADP + Phosphate + 10-Formyltetrahydrofolate  (cytosol)

6. Glycine Cleavage System, EC 1.4.4.2, 1.8.1.4, 2.1.2.10
   5,6,7,8-Tetrahydrofolate + NAD+ + Glycine → CO2 + 5,10-Methylenetetrahydrofolate + NADH + Ammonium  (cytosol)
   Genes: c3484 and c3483 and c3485 and c0145

7. methylenetetrahydrofolate dehydrogenase (NADP), EC 1.5.1.5
   5,10-Methylenetetrahydrofolate + NADP+ ⇌ NADPH + 5,10-Methenyltetrahydrofolate  (cytosol)
   Genes: c0645

8. Tetrahydrofolate aminomethyltransferase, EC 2.1.2.10
   H2O + 5,10-Methenyltetrahydrofolate → H+ + 5-Formyltetrahydrofolate  (cytosol)
   Genes: c3073

9. 5,10-methylenetetrahydrofolate reductase (NADH), EC 1.5.1.20
   5,10-Methylenetetrahydrofolate + NADH + 2 H+ → 5-Methyltetrahydrofolate + NAD+  (cytosol)
   Genes: c4899

Genes: c3493, c1696, c1842, c3484, c3483, c3485, c0145, c0645, c4899, c3073